One subsystem of AGORA 1.03 Paenibacillus alvei DSM 29, a genome-scale metabolic model of Paenibacillus alvei DSM 29: 3 reactions and 3 genes.

1. 6, 7-Dihydropteridine Reductase, EC 1.5.1.34
   6,7-dihydrobiopterin + H+ + NADH -> NAD+ + 5,6,7,8-tetrahydrobiopterin  (cytosol)
   Genes: g.25496.CDS.1014 or g.25496.CDS.5731

2. GTP Cyclohydrolase I, EC 3.5.4.16
   GTP + H2O -> 7,8-dihydroneopterin 3-triphosphate(4-) + Formate + H+  (cytosol)
   Genes: 1206781.3.peg.559

3. NADPH:6, 7-Dihydropteridine Oxidoreductase Ec:1.5.1.34
   6,7-dihydrobiopterin + H+ + NADPH -> NADP+ + 5,6,7,8-tetrahydrobiopterin  (cytosol)
   Genes: g.25496.CDS.1014 or g.25496.CDS.5731

Genes: g.25496.CDS.1014, g.25496.CDS.5731, 1206781.3.peg.559

Subsystem: Tetrahydrobiopterin metabolism